Pathway: Novobiocin biosynthesis - Ruegeria sp. YS9
KEGG pathway ruy00401
Organism: Ruegeria sp. YS9 (Prokaryotes > Bacteria > Alphaproteobacteria > Ruegeria)
Projected from a reference pathway through KEGG orthologs, so not all of it need apply to this organism.
Only part of this genome's gene assignments is listed here.
Class: Metabolism > Biosynthesis of other secondary metabolites

[Reactions]
  L-Tyrosine <=> 3-(4-Hydroxyphenyl)pyruvate. L-Tyrosine + 2-Oxoglutarate <=> 3-(4-Hydroxyphenyl)pyruvate + L-Glutamate (R00734, EC 2.6.1.1, 2.6.1.9). Catalysed by aspartate aminotransferase: NOR97_05845, NOR97_10050, NOR97_16805; aspartate aminotransferase: NOR97_15925; histidinol-phosphate aminotransferase: NOR97_03720, hisC (NOR97_12510), NOR97_19345.
